One subsystem of 871325.0 (lanl/friendlyNets), a genome-scale metabolic model of Bacteroides faecichinchillae: 8 reactions and 10 genes.
The model file names no subsystems; reactions are grouped by the subsystem or pathway that their identifiers have in BiGG, VMH, KEGG or MetaCyc, so a group may be only a fragment of its pathway.

1. (S)-methylmalonyl-CoA carboxy-lyase (propanoyl-CoA-forming), EC 4.1.1.41, 4.1.1.94, 7.2.4.3
   H+ + D-methylmalonyl-CoA => CO2 + Propionyl-CoA  (cytosol)
   Genes: SHF29223.1 or SHF29303.1

2. propanoyl-CoA:formate C-propanoyltransferase, EC 2.3.1.-, 2.3.1.54
   2-Oxobutyrate + CoA <=> Formate + Propionyl-CoA  (cytosol)
   Genes: SHF24974.1

3. propanoyl-CoA:phosphate propanoyltransferase, EC 2.3.1.-, 2.3.1.222, 2.3.1.8
   Phosphate + Propionyl-CoA <=> Propionyl phosphate + CoA  (cytosol)
   Genes: SHE53570.1

4. glycerone-phosphate phosphate-lyase (methylglyoxal-forming), EC 4.2.3.3
   Glycerone-phosphate => 2-Oxopropanal + Phosphate  (cytosol)
   Genes: SHF02175.1

5. aldose reductase (methylglyoxal), EC 1.1.1.-
   NADPH + H+ + 2-Oxopropanal <=> Acetol + NADP  (cytosol)
   Genes: SHE97746.1

6. Propionyladenylate:CoA propionyltransferase, EC 6.2.1.1, 6.2.1.17
   Propionyladenylate + CoA => AMP + H+ + Propionyl-CoA  (cytosol)
   Genes: SHE55897.1

7. Propane-1,2-diol:NAD+ oxidoreductase, EC 1.1.1.77
   1,2-Propanediol + NAD <=> L-Lactaldehyde + NADH + H+  (cytosol)
   Genes: SHE56266.1

8. Propane-1,3-diol:NAD+ 1-oxidoreductase, EC 1.1.1.1, 1.1.1.202
   Propanal + NADH + H+ <=> Optal + NAD  (cytosol)
   Genes: SHE46409.1 or SHE46597.1

Subsystem: Propanoate metabolism